mbry_add_from_modelseeddrf_1 (xinlia/BuildGEM): Fatty acid biosynthesis
Organism: an organism or community that the file does not name
46 reactions and 22 genes.
The model file names no subsystems; reactions are grouped by the subsystem or pathway that their identifiers have in BiGG, VMH, KEGG or MetaCyc, so a group may be only a fragment of its pathway.

reaction | equation | compartment | EC | gene rule | PMID
(3R)-3-Hydroxybutanoyl-[acyl-carrier-protein] hydro-lyase | (R)-3-Hydroxyoctanoyl-[acyl-carrier protein] ⇌ H2O + (2E)-Octenoyl-[acp] | cytosol | 2.3.1.85, 2.3.1.86, 4.2.1.58 | B1812_RS12210 or B1812_RS20335 | -
Octanoyl-[acyl-carrier protein]:malonyl-CoA C-acyltransferase(decarboxylating, oxoacyl- and enoyl-reducing) | NADH + H+ + (2E)-Octenoyl-[acp] → NAD + Octanoyl-ACP | cytosol | 1.3.1.9, 2.3.1.86 | B1812_RS12220 and B1812_RS06210 | -
Octanoyl-[acyl-carrier protein]:malonyl-[acyl-carrier-protein] C-acyltransferase (decarboxylating) | Octanoyl-ACP + Malonyl-acyl-carrierprotein- → CO2 + 3-oxodecanoyl-acp + ACP | cytosol | 2.3.1.179, 2.3.1.180, 2.3.1.41 | B1812_RS12215 or B1812_RS14730 | -
(3R)-3-Hydroxydecanoyl-[acyl-carrier-protein]:NADP+ oxidoreductase | NADP + (R)-3-Hydroxydecanoyl-[acyl-carrier protein] ⇌ NADPH + H+ + 3-oxodecanoyl-acp | cytosol | 1.1.1.100, 2.3.1.85, 2.3.1.86 | B1812_RS17580 or B1812_RS02990 | -
[Acyl-carrier-protein] acetyltransferase | CoA + H+ + hexadecanoyl-acp ⇌ Palmitoyl-CoA + ACP | cytosol | - | B1812_RS08645 | -
Malonyl-CoA:[acyl-carrier-protein] S-malonyltransferase | H+ + Malonyl-CoA + ACP ⇌ CoA + Malonyl-acyl-carrierprotein- | cytosol | 2.3.1.39, 2.3.1.85, 2.3.1.86 | B1812_RS08645 or (B1812_RS14735 and B1812_RS17040) | -
butyryl-[acyl-carrier protein]:malonyl-[acyl-carrier-protein] C-acyltransferase (decarboxylating) | Butyryl-ACP + Malonyl-acyl-carrierprotein- → CO2 + 3-Oxohexanoyl-[acp] + ACP | cytosol | 2.3.1.179, 2.3.1.180, 2.3.1.41 | B1812_RS12215 or B1812_RS14730 | -
(3R)-3-Hydroxyhexanoyl-[acyl-carrier-protein]:NADP+ oxidoreductase | NADP + D-3-Hydroxyhexanoyl-[acp] ⇌ NADPH + 3-Oxohexanoyl-[acp] | cytosol | 1.1.1.100, 2.3.1.85, 2.3.1.86 | B1812_RS17580 or B1812_RS02990 | -
acetyl-CoA:[acyl-carrier-protein] S-acetyltransferase | Acetyl-CoA + ACP ⇌ CoA + Acetyl-ACP | cytosol | 2.3.1.179, 2.3.1.180, 2.3.1.38 | B1812_RS14735 and B1812_RS17040 | -
Acyl-[acyl-carrier-protein]:malonyl-[acyl-carrier-protein] C-acyltransferase (decarboxylating) | Malonyl-acyl-carrierprotein- + Acetyl-ACP → CO2 + Acetoacetyl-ACP + ACP | cytosol | 2.3.1.179, 2.3.1.180, 2.3.1.41 | B1812_RS12215 or B1812_RS14730 | -
(3R)-3-Hydroxybutanoyl-[acyl-carrier protein]:NADP+ oxidoreductase | NADP + (R)-3-Hydroxybutanoyl-[acyl-carrier protein] ⇌ NADPH + Acetoacetyl-ACP | cytosol | 1.1.1.100, 2.3.1.85, 2.3.1.86 | B1812_RS17580 or B1812_RS02990 | -
hexanoyl-[acyl-carrier protein]:malonyl-[acyl-carrier-protein] C-acyltransferase (decarboxylating) | H+ + Hexanoyl-ACP + Malonyl-acyl-carrierprotein- → CO2 + 3-oxooctanoyl-acp + ACP | cytosol | 2.3.1.179, 2.3.1.180, 2.3.1.41 | B1812_RS12215 or B1812_RS14730 | -
(3R)-3-Hydroxyoctanoyl-[acyl-carrier-protein]:NADP+ oxidoreductase | NADP + (R)-3-Hydroxyoctanoyl-[acyl-carrier protein] ⇌ NADPH + H+ + 3-oxooctanoyl-acp | cytosol | 1.1.1.100, 2.3.1.85, 2.3.1.86 | B1812_RS17580 or B1812_RS02990 | -
FabH | Acetyl-CoA + Malonyl-acyl-carrierprotein- → CoA + CO2 + Acetoacetyl-ACP | cytosol | 2.3.1.180 | B1812_RS15635 and B1812_RS13890 | -
Decanoyl-[acyl-carrier protein]:malonyl-[acyl-carrier-protein] C-acyltransferase (decarboxylating) | Decanoyl-ACP + Malonyl-acyl-carrierprotein- → CO2 + 3-oxododecanoyl-acp + ACP | cytosol | 2.3.1.179, 2.3.1.180, 2.3.1.41 | B1812_RS12215 or B1812_RS14730 | -
(3R)-3-Hydroxydodecanoyl-[acyl-carrier-protein]:NADP+ oxidoreductase | NADP + D-3-Hydroxydodecanoyl-[acp] ⇌ NADPH + 3-oxododecanoyl-acp | cytosol | 1.1.1.100, 2.3.1.85, 2.3.1.86 | B1812_RS17580 or B1812_RS02990 | -
dodecanoyl-[acyl-carrier-protein]:malonyl-[acyl-carrier-protein] C-acyltransferase (decarboxylating) | Dodecanoyl-ACP + Malonyl-acyl-carrierprotein- → CO2 + 3-oxotetradecanoyl-acp + ACP | cytosol | 2.3.1.179, 2.3.1.180, 2.3.1.41 | B1812_RS12215 or B1812_RS14730 | -
(3R)-3-Hydroxytetradecanoyl-[acyl-carrier-protein]:NADP+ oxidoreductase | NADP + HMA ⇌ NADPH + 3-oxotetradecanoyl-acp | cytosol | 1.1.1.100, 2.3.1.85, 2.3.1.86 | B1812_RS17580 or B1812_RS02990 | -
Tetradecanoyl-[acyl-carrier protein]:malonyl-[acyl-carrier-protein] C-acyltransferase (decarboxylating) | Myristoyl-ACP + Malonyl-acyl-carrierprotein- → CO2 + 3-oxohexadecanoyl-acp + ACP | cytosol | 2.3.1.179, 2.3.1.180, 2.3.1.41 | B1812_RS12215 or B1812_RS14730 | -
(3R)-3-Hydroxypalmitoyl-[acyl-carrier-protein]:NADP+ oxidoreductase | NADP + R-3-hydroxypalmitoyl-acyl-carrierprotein- ⇌ NADPH + 3-oxohexadecanoyl-acp | cytosol | 1.1.1.100, 2.3.1.85, 2.3.1.86 | B1812_RS17580 or B1812_RS02990 | -
3oxoacyl-acp synthase (c18:0) | H+ + hexadecanoyl-acp + Malonyl-acyl-carrierprotein- → 3-Oxostearoyl-[acp] + CO2 + ACP | cytosol | 2.3.1.-, 2.3.1.179, 2.3.1.41 | - | -
3oxoacyl-acp reductase (c18:0) | NADPH + H+ + 3-Oxostearoyl-[acp] ⇌ NADP + 3-Hydroxystearoyl-[acp] | cytosol | 1.1.1.100 | - | -
3hydroxyacyl-acp dehydratase (c18:0) | 3-Hydroxystearoyl-[acp] ⇌ H2O + (2E)-Octadecenoyl-[acp] | cytosol | 4.2.1.- | - | -
rxn07579 | (2E)-Octadecenoyl-[acp] + NADH + H+ ⇌ Stearoyl-[acyl-carrier protein] + NAD | cytosol | 1.3.1.-, 1.3.1.9 | - | -
Octanoyl-[acyl-carrier protein]:malonyl-CoA C-acyltransferase(decarboxylating, oxoacyl- and enoyl-reducing and thioester-hydrolysing) | NADP + Octanoyl-ACP ⇌ NADPH + H+ + (2E)-Octenoyl-[acp] | cytosol | 1.3.1.10, 1.3.1.39, 2.3.1.85 | - | -
(3R)-3-Hydroxybutanoyl-[acyl-carrier-protein] hydro-lyase | (R)-3-Hydroxybutanoyl-[acyl-carrier protein] ⇌ H2O + But-2-enoyl-[acyl-carrier protein] | cytosol | 4.2.1.58 | B1812_RS20335 or B1812_RS12210 | -
Butyryl-[acyl-carrier protein]:malonyl-CoA C-acyltransferase(decarboxylating, oxoacyl- and enoyl-reducing) | NADH + 2 H+ + But-2-enoyl-[acyl-carrier protein] → NAD + Butyryl-ACP | cytosol | 1.3.1.9, 2.3.1.86 | B1812_RS12220 and B1812_RS06210 | -
Butyryl-[acyl-carrier protein]:malonyl-CoA C-acyltransferase(decarboxylating, oxoacyl- and enoyl-reducing and thioester-hydrolysing) | NADP + Butyryl-ACP ⇌ NADPH + 2 H+ + But-2-enoyl-[acyl-carrier protein] | cytosol | 1.3.1.10 | - | -
(3R)-3-Hydroxypalmitoyl-[acyl-carrier-protein] hydro-lyase | HMA ⇌ H2O + (2E)-Tetradecenoyl-[acp] | cytosol | 2.3.1.85, 2.3.1.86, 4.2.1.59 | B1812_RS12210 | -
Tetradecanoyl-[acyl-carrier protein]:malonyl-CoA C-acyltransferase(decarboxylating, oxoacyl- and enoyl-reducing) | NADH + 2 H+ + (2E)-Tetradecenoyl-[acp] → NAD + Myristoyl-ACP | cytosol | 1.3.1.9, 2.3.1.86 | B1812_RS12220 and B1812_RS06210 | -
Tetradecanoyl-[acyl-carrier protein]:malonyl-CoA C-acyltransferase(decarboxylating, oxoacyl- and enoyl-reducing and thioester-hydrolysing) | NADP + Myristoyl-ACP ⇌ NADPH + 2 H+ + (2E)-Tetradecenoyl-[acp] | cytosol | 1.3.1.10, 2.3.1.85 | - | -
(3R)-3-Hydroxybutanoyl-[acyl-carrier-protein] hydro-lyase | D-3-Hydroxyhexanoyl-[acp] ⇌ H2O + (2E)-Hexenoyl-[acp] | cytosol | 2.3.1.85, 2.3.1.86, 4.2.1.58 | B1812_RS12210 or B1812_RS20335 | -
Hexanoyl-[acyl-carrier protein]:malonyl-CoA C-acyltransferase(decarboxylating, oxoacyl- and enoyl-reducing) | NADH + H+ + (2E)-Hexenoyl-[acp] → NAD + Hexanoyl-ACP | cytosol | 1.3.1.9, 2.3.1.86 | B1812_RS12220 and B1812_RS06210 | -
Hexanoyl-[acyl-carrier protein]:oxoacyl- and enoyl-reducing and thioester-hydrolysing) | NADP + Hexanoyl-ACP ⇌ NADPH + H+ + (2E)-Hexenoyl-[acp] | cytosol | 1.3.1.10, 1.3.1.39, 2.3.1.85 | - | -
Palmitate:CoA ligase (AMP-forming) | ATP + CoA + Palmitate → PPi + AMP + H+ + Palmitoyl-CoA | cytosol | 6.2.1.3 | B1812_RS20985 and B1812_RS03790 and B1812_RS14630 and B1812_RS09245 and B1812_RS10825 and B1812_RS08480 | -
(3R)-3-Hydroxybutanoyl-[acyl-carrier-protein] hydro-lyase | D-3-Hydroxydodecanoyl-[acp] ⇌ H2O + (2E)-Dodecenoyl-[acp] | cytosol | 2.3.1.85, 2.3.1.86, 4.2.1.58 | B1812_RS20335 or B1812_RS12210 | -
Dodecanoyl-[acyl-carrier protein]:malonyl-CoA C-acyltransferase(decarboxylating, oxoacyl- and enoyl-reducing) | NADH + 2 H+ + (2E)-Dodecenoyl-[acp] → NAD + Dodecanoyl-ACP | cytosol | 1.3.1.9, 2.3.1.86 | B1812_RS12220 and B1812_RS06210 | -
Dodecanoyl-[acyl-carrier protein]: malonyl-CoA C-acyltransferase(decarboxylating, oxoacyl- and enoyl-reducing and thioester-hydrolysing) | NADP + Dodecanoyl-ACP ⇌ NADPH + 2 H+ + (2E)-Dodecenoyl-[acp] | cytosol | 1.3.1.10, 1.3.1.39, 2.3.1.85 | - | -
Acetyl-CoA:carbon-dioxide ligase (ADP-forming) | ATP + Acetyl-CoA + H2CO3 → ADP + Phosphate + H+ + Malonyl-CoA | cytosol | 6.4.1.2 | B1812_RS15355 or B1812_RS15355 or B1812_RS11100 or B1812_RS16065 | -
(3R)-3-Hydroxypalmitoyl-[acyl-carrier-protein] hydro-lyase | R-3-hydroxypalmitoyl-acyl-carrierprotein- ⇌ H2O + (2E)-Hexadecenoyl-[acp] | cytosol | 2.3.1.85, 2.3.1.86, 4.2.1.61 | B1812_RS12210 or B1812_RS20335 | -
Hexadecanoyl-[acyl-carrier protein]:malonyl-CoA C-acyltransferase(decarboxylating, oxoacyl- and enoyl-reducing) | NADH + H+ + (2E)-Hexadecenoyl-[acp] → NAD + hexadecanoyl-acp | cytosol | 1.3.1.9, 2.3.1.86 | B1812_RS12220 and B1812_RS06210 | -
Hexadecanoyl-[acyl-carrier protein:malonyl-CoA C-acyltransferase(decarboxylating, oxoacyl- and enoyl-reducing and thioester-hydrolysing) | NADP + hexadecanoyl-acp ⇌ NADPH + H+ + (2E)-Hexadecenoyl-[acp] | cytosol | 1.3.1.10, 2.3.1.85 | - | -
(3R)-3-Hydroxybutanoyl-[acyl-carrier-protein] hydro-lyase | (R)-3-Hydroxydecanoyl-[acyl-carrier protein] ⇌ H2O + H+ + (2E)-Decenoyl-[acp] | cytosol | 2.3.1.85, 2.3.1.86, 4.2.1.58 | B1812_RS12210 | -
Decanoyl-[acyl-carrier protein]:malonyl-CoA C-acyltransferase(decarboxylating, oxoacyl- and enoyl-reducing) | NADH + 2 H+ + (2E)-Decenoyl-[acp] → NAD + Decanoyl-ACP | cytosol | 1.3.1.9, 2.3.1.86 | B1812_RS12220 and B1812_RS06210 | -
Decanoyl-[acyl-carrier protein]:malonyl-CoA C-acyltransferase(decarboxylating, oxoacyl- and enoyl-reducing and thioester-hydrolysing) | NADP + Decanoyl-ACP ⇌ NADPH + 2 H+ + (2E)-Decenoyl-[acp] | cytosol | 1.3.1.10, 2.3.1.85 | - | -
decenoyl-[acyl-carrier-protein] delta2-trans-delta3-cis-isomerase | (2E)-Decenoyl-[acp] ⇌ cis-3-Decenoyl-[acyl-carrier protein] | cytosol | 5.3.3.14 | B1812_RS12210 or B1812_RS12210 | -

Genes: B1812_RS12210, B1812_RS20335, B1812_RS12215, B1812_RS14730, B1812_RS12220, B1812_RS06210, B1812_RS15635, B1812_RS13890, B1812_RS08645, B1812_RS17580, B1812_RS02990, B1812_RS14735, B1812_RS17040, B1812_RS20985, B1812_RS03790, B1812_RS14630, B1812_RS09245, B1812_RS10825, B1812_RS08480, B1812_RS15355, B1812_RS11100, B1812_RS16065